259315.0 (lanl/friendlyNets): Thiamine metabolism
Organism: uncultured Faecalibacterium sp.
8 reactions and 6 genes.
The model file names no subsystems; reactions are grouped by the subsystem or pathway that their identifiers have in BiGG, VMH, KEGG or MetaCyc, so a group may be only a fragment of its pathway.

reaction | equation | compartment | EC | gene rule | PMID
ATP:4-amino-5-hydroxymethyl-2-methylpyrimidine 5-phosphotransferase | Toxopyrimidine + ATP → 4-Amino-5-phosphomethyl-2-methylpyrimidine + ADP + H+ | cytosol | 2.7.1.49 | SCH17525.1 | -
ATP:4-amino-2-methyl-5-phosphomethylpyrimidine phosphotransferase | ATP + H+ + 4-Amino-5-phosphomethyl-2-methylpyrimidine → ADP + 4-Amino-2-methyl-5-diphosphomethylpyrimidine | cytosol | 2.7.4.7 | SCH17525.1 | -
2-methyl-4-amino-5-hydroxymethylpyrimidine-diphosphate:4-methyl-5-(2-phosphoethyl)-thiazole 2-methyl-4-aminopyridine-5-methenyltransferase | 4-Methyl-5--2-phosphoethyl-thiazole + 4-Amino-2-methyl-5-diphosphomethylpyrimidine → Thiamine phosphate + PPi | cytosol | 2.5.1.3 | SCH04449.1 | -
thiamine-phosphate diphosphorylase | 2-(2-Carboxy-4-methylthiazol-5-yl)ethyl phosphate + 2 H+ + 4-Amino-2-methyl-5-diphosphomethylpyrimidine → CO2 + PPi + Thiamine phosphate | cytosol | 2.5.1.3 | SCH04449.1 | -
thiC (gene name) | S-Adenosyl-L-methionine + AIR ⇌ CO + Formate + L-Methionine + H+ + 4-Amino-5-phosphomethyl-2-methylpyrimidine + 5'-Deoxyadenosine | cytosol | 4.1.99.17 | SCH04415.1 | -
ATP:thiamine diphosphotransferase | Thiamin + ATP → TPP + AMP + H+ | cytosol | 2.7.6.2 | SCG97881.1 | -
1-Deoxy-D-xylulose-5-phosphate pyruvate-lyase (carboxylating) | Pyruvate + H+ + Glyceraldehyde3-phosphate → CO2 + 1-deoxy-D-xylulose5-phosphate | cytosol | 2.2.1.7 | SCH14626.1 | -
ATP:4-methyl-5-(2-hydroxyethyl)-thiazole 2-phosphotransferase | 4-Methyl-5--2-hydroxyethyl-thiazole + ATP → ADP + H+ + 4-Methyl-5--2-phosphoethyl-thiazole | cytosol | 2.7.1.50 | SCH04481.1 | -

Genes: SCH04449.1, SCH17525.1, SCG97881.1, SCH14626.1, SCH04481.1, SCH04415.1